I49 (AGStecher/OMM12-Resource): fatty acid biosynthesis initiation (type I)
Organism: Limosilactobacillus reuteri
35 reactions and 4 genes.

reaction | equation | compartment | EC | gene rule | PMID
rxn00533_c0: Acetyl-CoA:carbon-dioxide ligase (ADP-forming) | ATP + Acetyl-CoA + H2CO3 -> Phosphate + H+ + ADP + Malonyl-CoA | cytosol | 6.4.1.2 | QQR14701_1 and QQR14702_1 | -
rxn05465_c0: Malonyl-CoA:[acyl-carrier-protein] S-malonyltransferase | Malonyl-CoA + ACP -> CoA + Malonyl-acyl-carrierprotein- | cytosol | 2.3.1.86 | QQR14803_1 | -
rxn05343_c0: Octanoyl-[acyl-carrier protein]:malonyl-[acyl-carrier-protein] C-acyltransferase (decarboxylating) | H+ + Octanoyl-ACP + Malonyl-acyl-carrierprotein- -> CO2 + 3-oxodecanoyl-acp + ACP | cytosol | 2.3.1.86 | QQR14803_1 | -
rxn05338_c0: (3R)-3-Hydroxydecanoyl-[acyl-carrier-protein]:NADP+ oxidoreductase | H+ + NADPH + 3-oxodecanoyl-acp -> NADP + (R)-3-Hydroxydecanoyl-[acyl-carrier protein] | cytosol | 2.3.1.86 | QQR14803_1 | -
rxn05333_c0: (3R)-3-Hydroxybutanoyl-[acyl-carrier-protein] hydro-lyase | (R)-3-Hydroxydecanoyl-[acyl-carrier protein] <-> H2O + (2E)-Decenoyl-[acp] | cytosol | 2.3.1.86 | QQR14803_1 | -
rxn05327_c0: Decanoyl-[acyl-carrier protein]:malonyl-CoA C-acyltransferase(decarboxylating, oxoacyl- and enoyl-reducing) | H+ + NADH + (2E)-Decenoyl-[acp] -> NAD + Decanoyl-ACP | cytosol | 1.3.1.9 | QQR14703_1 or QQR14803_1 | -
rxn05348_c0: Decanoyl-[acyl-carrier protein]:malonyl-[acyl-carrier-protein] C-acyltransferase (decarboxylating) | H+ + Decanoyl-ACP + Malonyl-acyl-carrierprotein- -> CO2 + 3-oxododecanoyl-acp + ACP | cytosol | 2.3.1.86 | QQR14803_1 | -
rxn05340_c0: (3R)-3-Hydroxydodecanoyl-[acyl-carrier-protein]:NADP+ oxidoreductase | NADP + D-3-Hydroxydodecanoyl-[acp] <-> H+ + NADPH + 3-oxododecanoyl-acp | cytosol | 2.3.1.86 | QQR14803_1 | -
rxn05349_c0: acetyl-CoA:[acyl-carrier-protein] S-acetyltransferase | Acetyl-CoA + ACP <-> CoA + Acetyl-ACP | cytosol | 2.3.1.86 | QQR14803_1 | -
rxn05347_c0: Acyl-[acyl-carrier-protein]:malonyl-[acyl-carrier-protein] C-acyltransferase (decarboxylating) | H+ + Malonyl-acyl-carrierprotein- + Acetyl-ACP -> CO2 + Acetoacetyl-ACP + ACP | cytosol | 2.3.1.86 | QQR14803_1 | -
rxn05339_c0: (3R)-3-Hydroxybutanoyl-[acyl-carrier protein]:NADP+ oxidoreductase | NADP + (R)-3-Hydroxybutanoyl-[acyl-carrier protein] <-> H+ + NADPH + Acetoacetyl-ACP | cytosol | 2.3.1.86 | QQR14803_1 | -
rxn05356_c0: Decanoyl-[acyl-carrier protein]:malonyl-CoA C-acyltransferase(decarboxylating, oxoacyl- and enoyl-reducing and thioester-hydrolysing) | H+ + NADPH + (2E)-Decenoyl-[acp] -> NADP + Decanoyl-ACP | cytosol | 1.3.1.39, 1.3.1.10 | QQR14703_1 or QQR14803_1 | -
rxn05344_c0: Tetradecanoyl-[acyl-carrier protein]:malonyl-[acyl-carrier-protein] C-acyltransferase (decarboxylating) | H+ + Myristoyl-ACP + Malonyl-acyl-carrierprotein- -> CO2 + 3-oxohexadecanoyl-acp + ACP | cytosol | 2.3.1.86 | QQR14803_1 | -
rxn05336_c0: (3R)-3-Hydroxypalmitoyl-[acyl-carrier-protein]:NADP+ oxidoreductase | NADP + R-3-hydroxypalmitoyl-acyl-carrierprotein- <-> H+ + NADPH + 3-oxohexadecanoyl-acp | cytosol | 2.3.1.86 | QQR14803_1 | -
rxn05345_c0: dodecanoyl-[acyl-carrier-protein]:malonyl-[acyl-carrier-protein] C-acyltransferase (decarboxylating) | H+ + Dodecanoyl-ACP + Malonyl-acyl-carrierprotein- -> CO2 + 3-oxotetradecanoyl-acp + ACP | cytosol | 2.3.1.86 | QQR14803_1 | -
rxn05342_c0: (3R)-3-Hydroxytetradecanoyl-[acyl-carrier-protein]:NADP+ oxidoreductase | NADP + HMA <-> H+ + NADPH + 3-oxotetradecanoyl-acp | cytosol | 2.3.1.86 | QQR14803_1 | -
rxn05346_c0: butyryl-[acyl-carrier protein]:malonyl-[acyl-carrier-protein] C-acyltransferase (decarboxylating) | H+ + Butyryl-ACP + Malonyl-acyl-carrierprotein- -> CO2 + 3-Oxohexanoyl-[acp] + ACP | cytosol | 2.3.1.86 | QQR14803_1 | -
rxn05337_c0: (3R)-3-Hydroxyhexanoyl-[acyl-carrier-protein]:NADP+ oxidoreductase | NADP + D-3-Hydroxyhexanoyl-[acp] <-> H+ + NADPH + 3-Oxohexanoyl-[acp] | cytosol | 2.3.1.86 | QQR14803_1 | -
rxn05350_c0: hexanoyl-[acyl-carrier protein]:malonyl-[acyl-carrier-protein] C-acyltransferase (decarboxylating) | H+ + Hexanoyl-ACP + Malonyl-acyl-carrierprotein- -> CO2 + 3-oxooctanoyl-acp + ACP | cytosol | 2.3.1.86 | QQR14803_1 | -
rxn05341_c0: (3R)-3-Hydroxyoctanoyl-[acyl-carrier-protein]:NADP+ oxidoreductase | NADP + (R)-3-Hydroxyoctanoyl-[acyl-carrier protein] <-> H+ + NADPH + 3-oxooctanoyl-acp | cytosol | 2.3.1.86 | QQR14803_1 | -
rxn05322_c0: Butyryl-[acyl-carrier protein]:malonyl-CoA C-acyltransferase(decarboxylating, oxoacyl- and enoyl-reducing) | H+ + NADH + But-2-enoyl-[acyl-carrier protein] -> NAD + Butyryl-ACP | cytosol | 1.3.1.9 | QQR14703_1 or QQR14803_1 | -
rxn05324_c0: Dodecanoyl-[acyl-carrier protein]:malonyl-CoA C-acyltransferase(decarboxylating, oxoacyl- and enoyl-reducing) | H+ + NADH + (2E)-Dodecenoyl-[acp] -> NAD + Dodecanoyl-ACP | cytosol | 1.3.1.9 | QQR14703_1 or QQR14803_1 | -
rxn05330_c0: (3R)-3-Hydroxybutanoyl-[acyl-carrier-protein] hydro-lyase | D-3-Hydroxyhexanoyl-[acp] <-> H2O + (2E)-Hexenoyl-[acp] | cytosol | 2.3.1.86 | QQR14803_1 | -
rxn05326_c0: Hexanoyl-[acyl-carrier protein]:malonyl-CoA C-acyltransferase(decarboxylating, oxoacyl- and enoyl-reducing) | H+ + NADH + (2E)-Hexenoyl-[acp] -> NAD + Hexanoyl-ACP | cytosol | 1.3.1.9 | QQR14703_1 or QQR14803_1 | -
rxn05357_c0: Hexanoyl-[acyl-carrier protein]:oxoacyl- and enoyl-reducing and thioester-hydrolysing) | H+ + NADPH + (2E)-Hexenoyl-[acp] -> NADP + Hexanoyl-ACP | cytosol | 1.3.1.10, 1.3.1.104, 1.3.1.39 | QQR14703_1 or QQR14803_1 | -
rxn05332_c0: (3R)-3-Hydroxypalmitoyl-[acyl-carrier-protein] hydro-lyase | R-3-hydroxypalmitoyl-acyl-carrierprotein- <-> H2O + (2E)-Hexadecenoyl-[acp] | cytosol | 2.3.1.86 | QQR14803_1 | -
rxn05328_c0: Hexadecanoyl-[acyl-carrier protein]:malonyl-CoA C-acyltransferase(decarboxylating, oxoacyl- and enoyl-reducing) | H+ + NADH + (2E)-Hexadecenoyl-[acp] -> NAD + hexadecanoyl-acp | cytosol | 1.3.1.9 | QQR14703_1 or QQR14803_1 | -
rxn05354_c0: Hexadecanoyl-[acyl-carrier protein:malonyl-CoA C-acyltransferase(decarboxylating, oxoacyl- and enoyl-reducing and thioester-hydrolysing) | H+ + NADPH + (2E)-Hexadecenoyl-[acp] -> NADP + hexadecanoyl-acp | cytosol | 1.3.1.39, 1.3.1.10 | QQR14703_1 or QQR14803_1 | -
rxn05334_c0: (3R)-3-Hydroxybutanoyl-[acyl-carrier-protein] hydro-lyase | (R)-3-Hydroxyoctanoyl-[acyl-carrier protein] -> H2O + (2E)-Octenoyl-[acp] | cytosol | 2.3.1.86 | QQR14803_1 | -
rxn05325_c0: Octanoyl-[acyl-carrier protein]:malonyl-CoA C-acyltransferase(decarboxylating, oxoacyl- and enoyl-reducing) | H+ + NADH + (2E)-Octenoyl-[acp] -> NAD + Octanoyl-ACP | cytosol | 1.3.1.9 | QQR14703_1 or QQR14803_1 | -
rxn05352_c0: Octanoyl-[acyl-carrier protein]:malonyl-CoA C-acyltransferase(decarboxylating, oxoacyl- and enoyl-reducing and thioester-hydrolysing) | H+ + NADPH + (2E)-Octenoyl-[acp] -> NADP + Octanoyl-ACP | cytosol | 1.3.1.10, 1.3.1.104, 1.3.1.39 | QQR14703_1 or QQR14803_1 | -
rxn05335_c0: (3R)-3-Hydroxypalmitoyl-[acyl-carrier-protein] hydro-lyase | HMA <-> H2O + (2E)-Tetradecenoyl-[acp] | cytosol | 2.3.1.86 | QQR14803_1 | -
rxn05323_c0: Tetradecanoyl-[acyl-carrier protein]:malonyl-CoA C-acyltransferase(decarboxylating, oxoacyl- and enoyl-reducing) | H+ + NADH + (2E)-Tetradecenoyl-[acp] -> NAD + Myristoyl-ACP | cytosol | 1.3.1.9 | QQR14703_1 or QQR14803_1 | -
rxn05351_c0: Tetradecanoyl-[acyl-carrier protein]:malonyl-CoA C-acyltransferase(decarboxylating, oxoacyl- and enoyl-reducing and thioester-hydrolysing) | H+ + NADPH + (2E)-Tetradecenoyl-[acp] -> NADP + Myristoyl-ACP | cytosol | 1.3.1.39, 1.3.1.10 | QQR14703_1 or QQR14803_1 | -
rxn05355_c0: Dodecanoyl-[acyl-carrier protein]: malonyl-CoA C-acyltransferase(decarboxylating, oxoacyl- and enoyl-reducing and thioester-hydrolysing) | H+ + NADPH + (2E)-Dodecenoyl-[acp] -> NADP + Dodecanoyl-ACP | cytosol | 1.3.1.10, 1.3.1.104, 1.3.1.39 | QQR14703_1 or QQR14803_1 | -

Genes: QQR14701_1, QQR14702_1, QQR14703_1, QQR14803_1